Purine metabolism in an organism or community that the file does not name
Subsystem of bin29_SPAdes_re-assembly_contigs.fa_assembly.RAST.mdl (vicru93/Community-scale-metabolic-modelling-in-AD), a genome-scale metabolic model of an organism or community that the file does not name. It holds 56 reactions and 62 genes.
The model file names no subsystems; reactions are grouped by the subsystem or pathway that their identifiers have in BiGG, VMH, KEGG or MetaCyc, so a group may be only a fragment of its pathway.

- PPi + H+ + AICAR <=> PRPP + 5-Amino-4-imidazolecarboxyamide in the cytosol. 1-(5'-Phosphoribosyl)-5-amino-4-imidazolecarboxamide:pyrophosphate phosphoribosyltransferase (EC 2.4.2.7), encoded by bin29_SPAdes_re-assembly_contigs.fa_assembly.RAST.CDS.1864 and bin29_SPAdes_re-assembly_contigs.fa_assembly.RAST.CDS.1864_mRNA.
- PRPP + Adenine => PPi + AMP + H+ in the cytosol. AMP:diphosphate phospho-D-ribosyltransferase (EC 2.4.2.8, 2.4.2.7), encoded by bin29_SPAdes_re-assembly_contigs.fa_assembly.RAST.CDS.1864 and bin29_SPAdes_re-assembly_contigs.fa_assembly.RAST.CDS.1864_mRNA.
- PRPP + XAN => PPi + H+ + XMP in the cytosol. XMP:pyrophosphate phosphoribosyltransferase (EC 2.4.2.22, 2.4.2.8), encoded by bin29_SPAdes_re-assembly_contigs.fa_assembly.RAST.CDS.1485_mRNA and bin29_SPAdes_re-assembly_contigs.fa_assembly.RAST.CDS.1485.
- H2O + ATP + L-Glutamine + XMP => PPi + AMP + L-Glutamate + 3 H+ + GMP in the cytosol. Xanthosine-5'-phosphate:L-glutamine amido-ligase (AMP-forming) (EC 6.3.5.2), encoded by bin29_SPAdes_re-assembly_contigs.fa_assembly.RAST.CDS.1484 or bin29_SPAdes_re-assembly_contigs.fa_assembly.RAST.CDS.1484.
- H2O + GMP => Phosphate + Guanosine in the cytosol. Guanosine 5'-monophosphate phosphohydrolase (EC 3.1.3.5), encoded by (bin29_SPAdes_re-assembly_contigs.fa_assembly.RAST.CDS.453_mRNA and bin29_SPAdes_re-assembly_contigs.fa_assembly.RAST.CDS.453) or (bin29_SPAdes_re-assembly_contigs.fa_assembly.RAST.CDS.409 and bin29_SPAdes_re-assembly_contigs.fa_assembly.RAST.CDS.409_mRNA and bin29_SPAdes_re-assembly_contigs.fa_assembly.RAST.CDS.1795 and bin29_SPAdes_re-assembly_contigs.fa_assembly.RAST.CDS.1795_mRNA).
- Phosphate + Guanosine <=> Guanine + Ribose 1-phosphate in the cytosol. guanosine:phosphate alpha-D-ribosyltransferase (EC 2.4.2.15, 2.4.2.1), encoded by bin29_SPAdes_re-assembly_contigs.fa_assembly.RAST.CDS.1093_mRNA and bin29_SPAdes_re-assembly_contigs.fa_assembly.RAST.CDS.1093.
- Phosphate + Deoxyguanosine <=> Guanine + deoxyribose-1-phosphate in the cytosol. Deoxyguanosine:orthophosphate ribosyltransferase (EC 2.4.2.4, 2.4.2.1), encoded by bin29_SPAdes_re-assembly_contigs.fa_assembly.RAST.CDS.1093_mRNA and bin29_SPAdes_re-assembly_contigs.fa_assembly.RAST.CDS.1093.
- H2O + H+ + Guanine => NH3 + XAN in the cytosol. Guanine aminohydrolase (EC 3.5.4.3), encoded by bin29_SPAdes_re-assembly_contigs.fa_assembly.RAST.CDS.491.
- H2O + NAD + HYXN <=> NADH + H+ + XAN in the cytosol. hypoxanthine:NAD+ oxidoreductase (EC 1.17.1.4), encoded by bin29_SPAdes_re-assembly_contigs.fa_assembly.RAST.CDS.737 and bin29_SPAdes_re-assembly_contigs.fa_assembly.RAST.CDS.1009 and bin29_SPAdes_re-assembly_contigs.fa_assembly.RAST.CDS.737_mRNA and bin29_SPAdes_re-assembly_contigs.fa_assembly.RAST.CDS.1081 and bin29_SPAdes_re-assembly_contigs.fa_assembly.RAST.CDS.739 and bin29_SPAdes_re-assembly_contigs.fa_assembly.RAST.CDS.739_mRNA and bin29_SPAdes_re-assembly_contigs.fa_assembly.RAST.CDS.45 and bin29_SPAdes_re-assembly_contigs.fa_assembly.RAST.CDS.738 and bin29_SPAdes_re-assembly_contigs.fa_assembly.RAST.CDS.738_mRNA and bin29_SPAdes_re-assembly_contigs.fa_assembly.RAST.CDS.393.
- H2O + NAD + XAN => NADH + H+ + Urate in the cytosol. xanthine:NAD+ oxidoreductase (EC 1.17.1.4, 1.1.1.204), encoded by bin29_SPAdes_re-assembly_contigs.fa_assembly.RAST.CDS.737 and bin29_SPAdes_re-assembly_contigs.fa_assembly.RAST.CDS.1009 and bin29_SPAdes_re-assembly_contigs.fa_assembly.RAST.CDS.737_mRNA and bin29_SPAdes_re-assembly_contigs.fa_assembly.RAST.CDS.1081 and bin29_SPAdes_re-assembly_contigs.fa_assembly.RAST.CDS.739 and bin29_SPAdes_re-assembly_contigs.fa_assembly.RAST.CDS.739_mRNA and bin29_SPAdes_re-assembly_contigs.fa_assembly.RAST.CDS.45 and bin29_SPAdes_re-assembly_contigs.fa_assembly.RAST.CDS.738 and bin29_SPAdes_re-assembly_contigs.fa_assembly.RAST.CDS.738_mRNA and bin29_SPAdes_re-assembly_contigs.fa_assembly.RAST.CDS.393.
- Phosphate + Xanthosine <=> XAN + Ribose 1-phosphate in the cytosol. Xanthosine:orthophosphate ribosyltransferase (EC 2.4.2.-, 2.4.2.1), encoded by bin29_SPAdes_re-assembly_contigs.fa_assembly.RAST.CDS.1093_mRNA and bin29_SPAdes_re-assembly_contigs.fa_assembly.RAST.CDS.1093.
- Phosphate + Inosine <=> HYXN + Ribose 1-phosphate in the cytosol. inosine:phosphate alpha-D-ribosyltransferase (EC 2.4.2.15, 2.4.2.1), encoded by bin29_SPAdes_re-assembly_contigs.fa_assembly.RAST.CDS.1093_mRNA and bin29_SPAdes_re-assembly_contigs.fa_assembly.RAST.CDS.1093.
- Phosphate + Deoxyinosine <=> HYXN + deoxyribose-1-phosphate in the cytosol. Deoxyinosine:orthophosphate ribosyltransferase (EC 2.4.2.4, 2.4.2.1), encoded by bin29_SPAdes_re-assembly_contigs.fa_assembly.RAST.CDS.1093_mRNA and bin29_SPAdes_re-assembly_contigs.fa_assembly.RAST.CDS.1093.
- Phosphate + Deoxyadenosine <=> Adenine + deoxyribose-1-phosphate in the cytosol. Deoxyadenosine:orthophosphate ribosyltransferase (EC 2.4.2.1), encoded by bin29_SPAdes_re-assembly_contigs.fa_assembly.RAST.CDS.1093_mRNA and bin29_SPAdes_re-assembly_contigs.fa_assembly.RAST.CDS.1093.
- H2O + H+ + Adenine => NH3 + HYXN in the cytosol. Adenine aminohydrolase (EC 3.5.4.2), encoded by bin29_SPAdes_re-assembly_contigs.fa_assembly.RAST.CDS.492_mRNA and bin29_SPAdes_re-assembly_contigs.fa_assembly.RAST.CDS.492.
- Phosphate + Adenosine <=> Adenine + Ribose 1-phosphate in the cytosol. Adenosine:phosphate alpha-D-ribosyltransferase (EC 2.4.2.1), encoded by bin29_SPAdes_re-assembly_contigs.fa_assembly.RAST.CDS.1093_mRNA and bin29_SPAdes_re-assembly_contigs.fa_assembly.RAST.CDS.1093.
- ATP + H+ + GMP <=> ADP + GDP in the cytosol. ATP:GMP phosphotransferase (EC 2.7.4.8), encoded by bin29_SPAdes_re-assembly_contigs.fa_assembly.RAST.CDS.1559 and bin29_SPAdes_re-assembly_contigs.fa_assembly.RAST.CDS.1559_mRNA.
- H2O + XMP => Phosphate + Xanthosine in the cytosol. Xanthosine 5'-phosphate phosphohydrolase (EC 3.1.3.5), encoded by (bin29_SPAdes_re-assembly_contigs.fa_assembly.RAST.CDS.453_mRNA and bin29_SPAdes_re-assembly_contigs.fa_assembly.RAST.CDS.453) or (bin29_SPAdes_re-assembly_contigs.fa_assembly.RAST.CDS.409 and bin29_SPAdes_re-assembly_contigs.fa_assembly.RAST.CDS.409_mRNA and bin29_SPAdes_re-assembly_contigs.fa_assembly.RAST.CDS.1795 and bin29_SPAdes_re-assembly_contigs.fa_assembly.RAST.CDS.1795_mRNA).
- H2O + NAD + IMP <=> NADH + H+ + XMP in the cytosol. IMP:NAD+ oxidoreductase (EC 1.1.1.205), encoded by bin29_SPAdes_re-assembly_contigs.fa_assembly.RAST.CDS.201 and bin29_SPAdes_re-assembly_contigs.fa_assembly.RAST.CDS.201_mRNA.
- H2O + XTP => PPi + 2 H+ + XMP in the cytosol. XTP pyrophosphohydrolase (EC 3.6.1.-, 3.6.1.19, 3.6.1.66), encoded by bin29_SPAdes_re-assembly_contigs.fa_assembly.RAST.CDS.312.
- H2O + Guanosine 3',5'-bis(diphosphate) => PPi + GDP in the cytosol. guanosine-3',5'-bis(diphosphate) 3'-diphosphohydrolase (EC 3.1.7.2), encoded by bin29_SPAdes_re-assembly_contigs.fa_assembly.RAST.CDS.1126 and bin29_SPAdes_re-assembly_contigs.fa_assembly.RAST.CDS.224 and bin29_SPAdes_re-assembly_contigs.fa_assembly.RAST.CDS.1126_mRNA.
- ATP + AMP + H+ <=> 2 ADP in the cytosol. ATP:AMP phosphotransferase (EC 2.7.4.3), encoded by bin29_SPAdes_re-assembly_contigs.fa_assembly.RAST.CDS.134_mRNA and bin29_SPAdes_re-assembly_contigs.fa_assembly.RAST.CDS.134.
- GTP + trdrd => H2O + dGTP + trdox in the cytosol. 2'-Deoxyguanosine 5'-triphosphate:oxydized-thioredoxin 2'-oxidoreductase (EC 1.17.4.2), encoded by bin29_SPAdes_re-assembly_contigs.fa_assembly.RAST.CDS.1647 and bin29_SPAdes_re-assembly_contigs.fa_assembly.RAST.CDS.1860_mRNA and bin29_SPAdes_re-assembly_contigs.fa_assembly.RAST.CDS.1647_mRNA and bin29_SPAdes_re-assembly_contigs.fa_assembly.RAST.CDS.1860.
- ATP + dGDP <=> ADP + dGTP in the cytosol. ATP:dGDP phosphotransferase (EC 2.7.4.6), encoded by bin29_SPAdes_re-assembly_contigs.fa_assembly.RAST.CDS.541 and bin29_SPAdes_re-assembly_contigs.fa_assembly.RAST.CDS.541_mRNA.
- H2O + dGTP => PPi + 2 H+ + dGMP in the cytosol. 2'-Deoxyguanosine 5'-triphosphate diphosphohydrolase (EC 3.6.1.19, 3.6.1.-), encoded by bin29_SPAdes_re-assembly_contigs.fa_assembly.RAST.CDS.144 and bin29_SPAdes_re-assembly_contigs.fa_assembly.RAST.CDS.144_mRNA.
- H2O + dGMP => Phosphate + Deoxyguanosine in the cytosol. 2'-Deoxyguanosine 5'-monophosphate phosphohydrolase (EC 3.1.3.5), encoded by (bin29_SPAdes_re-assembly_contigs.fa_assembly.RAST.CDS.453_mRNA and bin29_SPAdes_re-assembly_contigs.fa_assembly.RAST.CDS.453) or (bin29_SPAdes_re-assembly_contigs.fa_assembly.RAST.CDS.409 and bin29_SPAdes_re-assembly_contigs.fa_assembly.RAST.CDS.409_mRNA and bin29_SPAdes_re-assembly_contigs.fa_assembly.RAST.CDS.1795 and bin29_SPAdes_re-assembly_contigs.fa_assembly.RAST.CDS.1795_mRNA).
- ATP + Deoxyguanosine => ADP + H+ + dGMP in the cytosol. ATP:deoxyguanosine 5'-phosphotransferase (EC 2.7.1.113), encoded by (bin29_SPAdes_re-assembly_contigs.fa_assembly.RAST.CDS.1582 and bin29_SPAdes_re-assembly_contigs.fa_assembly.RAST.CDS.2133) or (bin29_SPAdes_re-assembly_contigs.fa_assembly.RAST.CDS.1582 and bin29_SPAdes_re-assembly_contigs.fa_assembly.RAST.CDS.2133).
- ATP + H+ + dGMP <=> ADP + dGDP in the cytosol. ATP:(d)GMP phosphotransferase (EC 2.7.4.8, 2.7.4.12), encoded by bin29_SPAdes_re-assembly_contigs.fa_assembly.RAST.CDS.1559 and bin29_SPAdes_re-assembly_contigs.fa_assembly.RAST.CDS.1559_mRNA.
- ATP + GDP <=> ADP + GTP in the cytosol. ATP:GDP phosphotransferase (EC 2.7.4.6), encoded by bin29_SPAdes_re-assembly_contigs.fa_assembly.RAST.CDS.541 and bin29_SPAdes_re-assembly_contigs.fa_assembly.RAST.CDS.541_mRNA.
- H2O + AMP => Phosphate + Adenosine in the cytosol. Adenosine 5'-monophosphate phosphohydrolase (EC 3.1.3.5), encoded by (bin29_SPAdes_re-assembly_contigs.fa_assembly.RAST.CDS.453_mRNA and bin29_SPAdes_re-assembly_contigs.fa_assembly.RAST.CDS.453) or (bin29_SPAdes_re-assembly_contigs.fa_assembly.RAST.CDS.409 and bin29_SPAdes_re-assembly_contigs.fa_assembly.RAST.CDS.409_mRNA and bin29_SPAdes_re-assembly_contigs.fa_assembly.RAST.CDS.1795 and bin29_SPAdes_re-assembly_contigs.fa_assembly.RAST.CDS.1795_mRNA).
- ATP + Adenosine => ADP + AMP + H+ in the cytosol. ATP:adenosine 5'-phosphotransferase (EC 2.7.1.74, 2.7.1.20), encoded by bin29_SPAdes_re-assembly_contigs.fa_assembly.RAST.CDS.969 and bin29_SPAdes_re-assembly_contigs.fa_assembly.RAST.CDS.969_mRNA.
- H2O + H+ + Adenosine => NH3 + Inosine in the cytosol. Adenosine aminohydrolase (EC 3.5.4.4), encoded by bin29_SPAdes_re-assembly_contigs.fa_assembly.RAST.CDS.622_mRNA and bin29_SPAdes_re-assembly_contigs.fa_assembly.RAST.CDS.622.
- ATP + L-Aspartate + 5'-Phosphoribosyl-4-carboxy-5-aminoimidazole => ADP + Phosphate + H+ + SAICAR in the cytosol. 1-(5-Phosphoribosyl)-5-amino-4-carboxyimidazole:L-aspartate ligase (ADP-forming) (EC 6.3.2.6), encoded by bin29_SPAdes_re-assembly_contigs.fa_assembly.RAST.CDS.1892 and bin29_SPAdes_re-assembly_contigs.fa_assembly.RAST.CDS.1892_mRNA.
- ATP + IDP <=> ADP + ITP in the cytosol. ATP:IDP phosphotransferase (EC 2.7.4.6), encoded by bin29_SPAdes_re-assembly_contigs.fa_assembly.RAST.CDS.541 and bin29_SPAdes_re-assembly_contigs.fa_assembly.RAST.CDS.541_mRNA.
- H2O + ITP => PPi + 2 H+ + IMP in the cytosol. Inosine 5'-triphosphate pyrophosphohydrolase (EC 3.6.1.8, 3.6.1.19, 3.6.1.-), encoded by bin29_SPAdes_re-assembly_contigs.fa_assembly.RAST.CDS.312.
- H2O + IMP => Phosphate + Inosine in the cytosol. Inosine 5'-monophosphate phosphohydrolase (EC 3.1.3.5, 3.1.3.99), encoded by (bin29_SPAdes_re-assembly_contigs.fa_assembly.RAST.CDS.453_mRNA and bin29_SPAdes_re-assembly_contigs.fa_assembly.RAST.CDS.453) or (bin29_SPAdes_re-assembly_contigs.fa_assembly.RAST.CDS.409 and bin29_SPAdes_re-assembly_contigs.fa_assembly.RAST.CDS.409_mRNA and bin29_SPAdes_re-assembly_contigs.fa_assembly.RAST.CDS.1795 and bin29_SPAdes_re-assembly_contigs.fa_assembly.RAST.CDS.1795_mRNA).
- ATP + Sulfate <=> PPi + APS in the cytosol. ATP:sulfate adenylyltransferase (EC 2.7.7.4), encoded by bin29_SPAdes_re-assembly_contigs.fa_assembly.RAST.CDS.815 and bin29_SPAdes_re-assembly_contigs.fa_assembly.RAST.CDS.815_mRNA and bin29_SPAdes_re-assembly_contigs.fa_assembly.RAST.CDS.814.
- ATP + APS => ADP + 3-phosphoadenylylsulfate + H+ in the cytosol. ATP:adenylylsulfate 3'-phosphotransferase (EC 2.7.1.25), encoded by bin29_SPAdes_re-assembly_contigs.fa_assembly.RAST.CDS.814 or (bin29_SPAdes_re-assembly_contigs.fa_assembly.RAST.CDS.814 and bin29_SPAdes_re-assembly_contigs.fa_assembly.RAST.CDS.816 and bin29_SPAdes_re-assembly_contigs.fa_assembly.RAST.CDS.816_mRNA).
- ATP + GTP => AMP + 2 H+ + Guanosine 5'-triphosphate,3'-diphosphate in the cytosol. ATP:GTP 3'-diphosphotransferase (EC 2.7.6.5), encoded by bin29_SPAdes_re-assembly_contigs.fa_assembly.RAST.CDS.224.
- H2O + GTP => Phosphate + GDP + H+ in the cytosol. GTP phosphohydrolase (vesicle-releasing) (EC 3.6.5.6, 3.6.1.5, 3.6.5.4, 3.6.5.2, 3.6.5.1, 3.6.1.15, 3.6.5.5, 3.6.5.3), encoded by bin29_SPAdes_re-assembly_contigs.fa_assembly.RAST.CDS.98_mRNA and bin29_SPAdes_re-assembly_contigs.fa_assembly.RAST.CDS.98.
- H2O + GTP => PPi + 2 H+ + GMP in the cytosol. GTP diphosphohydrolase (diphosphate-forming) (EC 3.6.1.8, 3.6.1.19), encoded by bin29_SPAdes_re-assembly_contigs.fa_assembly.RAST.CDS.144 and bin29_SPAdes_re-assembly_contigs.fa_assembly.RAST.CDS.144_mRNA.
- GDP + trdrd => H2O + dGDP + trdox in the cytosol. 2'-Deoxyguanosine 5'-diphosphate:oxidized-thioredoxin 2'-oxidoreductase (EC 1.17.4.1), encoded by bin29_SPAdes_re-assembly_contigs.fa_assembly.RAST.CDS.1274.
- ATP + CO2 + NH3 <=> ADP + 2 H+ + Carbamoylphosphate in the cytosol. ATP:carbamate phosphotransferase (EC 2.7.2.2), encoded by bin29_SPAdes_re-assembly_contigs.fa_assembly.RAST.CDS.1564 and bin29_SPAdes_re-assembly_contigs.fa_assembly.RAST.CDS.1564_mRNA.
- H2O + ATP => PPi + AMP + 2 H+ in the cytosol. ATP diphosphohydrolase (diphosphate-forming) (EC 3.6.1.8), encoded by bin29_SPAdes_re-assembly_contigs.fa_assembly.RAST.CDS.144 and bin29_SPAdes_re-assembly_contigs.fa_assembly.RAST.CDS.144_mRNA.
- ATP + dIDP <=> ADP + dITP in the cytosol. ATP:dIDP phosphotransferase (EC 2.7.4.6), encoded by bin29_SPAdes_re-assembly_contigs.fa_assembly.RAST.CDS.541 and bin29_SPAdes_re-assembly_contigs.fa_assembly.RAST.CDS.541_mRNA.
- H2O + dITP => PPi + 2 H+ + dIMP in the cytosol. 2'-Deoxyinosine-5'-triphosphate pyrophosphohydrolase (EC 3.6.1.19, 3.6.1.-), encoded by bin29_SPAdes_re-assembly_contigs.fa_assembly.RAST.CDS.312.
- ATP + trdrd => H2O + dATP + trdox in the cytosol. 2'-Deoxyadenosine 5'-triphosphate:oxydized-thioredoxin 2'-oxidoreductase (EC 1.17.4.2), encoded by bin29_SPAdes_re-assembly_contigs.fa_assembly.RAST.CDS.1647 and bin29_SPAdes_re-assembly_contigs.fa_assembly.RAST.CDS.1860_mRNA and bin29_SPAdes_re-assembly_contigs.fa_assembly.RAST.CDS.1647_mRNA and bin29_SPAdes_re-assembly_contigs.fa_assembly.RAST.CDS.1860.
- ATP + dADP <=> ADP + dATP in the cytosol. ATP:dADP phosphotransferase (EC 2.7.4.6), encoded by bin29_SPAdes_re-assembly_contigs.fa_assembly.RAST.CDS.541 and bin29_SPAdes_re-assembly_contigs.fa_assembly.RAST.CDS.541_mRNA.
- 5-Hydroxy-2-oxo-4-ureido-2,5-dihydro-1H-imidazole-5-carboxylate => CO2 + (R)-Allantoin in the cytosol. rxn04457, no gene assigned.
- ATP + H2O => ADP + Phosphate + H+ in the cytosol. ATP hydrolysis (EC 3.6.3.47, 3.6.3.35, 3.6.3.26, 3.6.3.11, 3.6.4.6, 3.6.3.28, 3.6.3.52, 3.6.3.32, 3.6.4.5, 3.6.3.48, 3.6.3.42, 3.6.4.7, 3.6.3.44, 3.6.4.4, 3.6.3.53, 3.6.3.38, 3.6.3.2, 3.6.3.10, 3.6.3.12, 3.6.3.33, 3.6.3.18, 3.6.3.50, 3.6.3.51, 3.6.3.19, 3.6.3.46, 3.6.4.12, 3.6.3.41, 3.6.4.3, 3.6.3.55, 3.6.4.8, 3.6.3.43, 3.6.3.21, 3.6.3.1, 3.6.3.17, 3.6.3.25, 3.6.3.15, 3.6.3.30, 3.6.4.1, 3.6.3.27, 3.6.3.54, 3.6.3.20, 3.6.3.16, 3.6.3.36, 3.6.3.22, 3.6.3.39, 3.6.3.5, 3.6.4.2, 3.6.1.15, 3.6.3.6, 3.6.4.9, 3.6.1.3, 3.6.4.13, 3.6.3.8, 3.6.3.31, 3.6.3.4, 3.6.3.34, 3.6.3.24, 3.6.3.7, 3.6.3.40, 3.6.4.11, 3.6.4.10, 3.6.1.5, 3.6.3.29, 3.6.3.3, 3.6.3.37, 3.6.3.9, 3.6.3.23, 3.6.1.8, 3.6.3.14, 3.6.3.49), no gene assigned.
- 10-Formyltetrahydrofolate + AICAR => Tetrahydrofolate + FAICAR in the cytosol. 10-Formyltetrahydrofolate:5'-phosphoribosyl-5-amino-4-imidazolecarboxamide formyltransferase (EC 2.1.2.3), no gene assigned.
- FAICAR => H2O + IMP in the cytosol. IMP 1,2-hydrolase (decyclizing) (EC 2.1.2.3, 3.5.4.10), no gene assigned.
- ATP + Deoxyadenosine => ADP + H+ + dAMP in the cytosol. ATP:deoxyadenosine 5'-phosphotransferase (EC 2.7.1.76), encoded by bin29_SPAdes_re-assembly_contigs.fa_assembly.RAST.CDS.1582 and bin29_SPAdes_re-assembly_contigs.fa_assembly.RAST.CDS.2133.
- ATP + H+ + dAMP <=> ADP + dADP in the cytosol. ATP:dAMP phosphotransferase (EC 2.7.4.3, 2.7.4.11), encoded by bin29_SPAdes_re-assembly_contigs.fa_assembly.RAST.CDS.134_mRNA and bin29_SPAdes_re-assembly_contigs.fa_assembly.RAST.CDS.134.
- H2O + dAMP => Phosphate + Deoxyadenosine in the cytosol. 2'-Deoxyadenosine 5'-monophosphate phosphohydrolase (EC 3.1.3.5), encoded by (bin29_SPAdes_re-assembly_contigs.fa_assembly.RAST.CDS.453_mRNA and bin29_SPAdes_re-assembly_contigs.fa_assembly.RAST.CDS.453) or (bin29_SPAdes_re-assembly_contigs.fa_assembly.RAST.CDS.409 and bin29_SPAdes_re-assembly_contigs.fa_assembly.RAST.CDS.409_mRNA and bin29_SPAdes_re-assembly_contigs.fa_assembly.RAST.CDS.1795 and bin29_SPAdes_re-assembly_contigs.fa_assembly.RAST.CDS.1795_mRNA).
- H2O + H+ + Deoxyadenosine => NH3 + Deoxyinosine in the cytosol. Deoxyadenosine aminohydrolase (EC 3.5.4.4), encoded by bin29_SPAdes_re-assembly_contigs.fa_assembly.RAST.CDS.622_mRNA and bin29_SPAdes_re-assembly_contigs.fa_assembly.RAST.CDS.622.

Genes: bin29_SPAdes_re-assembly_contigs.fa_assembly.RAST.CDS.1093_mRNA, bin29_SPAdes_re-assembly_contigs.fa_assembly.RAST.CDS.1093, bin29_SPAdes_re-assembly_contigs.fa_assembly.RAST.CDS.1864, bin29_SPAdes_re-assembly_contigs.fa_assembly.RAST.CDS.1864_mRNA, bin29_SPAdes_re-assembly_contigs.fa_assembly.RAST.CDS.737, bin29_SPAdes_re-assembly_contigs.fa_assembly.RAST.CDS.1009, bin29_SPAdes_re-assembly_contigs.fa_assembly.RAST.CDS.737_mRNA, bin29_SPAdes_re-assembly_contigs.fa_assembly.RAST.CDS.1081, bin29_SPAdes_re-assembly_contigs.fa_assembly.RAST.CDS.739, bin29_SPAdes_re-assembly_contigs.fa_assembly.RAST.CDS.739_mRNA, bin29_SPAdes_re-assembly_contigs.fa_assembly.RAST.CDS.45, bin29_SPAdes_re-assembly_contigs.fa_assembly.RAST.CDS.738, bin29_SPAdes_re-assembly_contigs.fa_assembly.RAST.CDS.738_mRNA, bin29_SPAdes_re-assembly_contigs.fa_assembly.RAST.CDS.393, bin29_SPAdes_re-assembly_contigs.fa_assembly.RAST.CDS.312, bin29_SPAdes_re-assembly_contigs.fa_assembly.RAST.CDS.814, bin29_SPAdes_re-assembly_contigs.fa_assembly.RAST.CDS.816, bin29_SPAdes_re-assembly_contigs.fa_assembly.RAST.CDS.816_mRNA, bin29_SPAdes_re-assembly_contigs.fa_assembly.RAST.CDS.1126, bin29_SPAdes_re-assembly_contigs.fa_assembly.RAST.CDS.224, bin29_SPAdes_re-assembly_contigs.fa_assembly.RAST.CDS.1126_mRNA, bin29_SPAdes_re-assembly_contigs.fa_assembly.RAST.CDS.134_mRNA, bin29_SPAdes_re-assembly_contigs.fa_assembly.RAST.CDS.134, bin29_SPAdes_re-assembly_contigs.fa_assembly.RAST.CDS.492_mRNA, bin29_SPAdes_re-assembly_contigs.fa_assembly.RAST.CDS.492, bin29_SPAdes_re-assembly_contigs.fa_assembly.RAST.CDS.453_mRNA, bin29_SPAdes_re-assembly_contigs.fa_assembly.RAST.CDS.453, bin29_SPAdes_re-assembly_contigs.fa_assembly.RAST.CDS.409, bin29_SPAdes_re-assembly_contigs.fa_assembly.RAST.CDS.409_mRNA, bin29_SPAdes_re-assembly_contigs.fa_assembly.RAST.CDS.1795, bin29_SPAdes_re-assembly_contigs.fa_assembly.RAST.CDS.1795_mRNA, bin29_SPAdes_re-assembly_contigs.fa_assembly.RAST.CDS.1484, bin29_SPAdes_re-assembly_contigs.fa_assembly.RAST.CDS.1647, bin29_SPAdes_re-assembly_contigs.fa_assembly.RAST.CDS.1860_mRNA, bin29_SPAdes_re-assembly_contigs.fa_assembly.RAST.CDS.1647_mRNA, bin29_SPAdes_re-assembly_contigs.fa_assembly.RAST.CDS.1860, bin29_SPAdes_re-assembly_contigs.fa_assembly.RAST.CDS.1582, bin29_SPAdes_re-assembly_contigs.fa_assembly.RAST.CDS.2133, bin29_SPAdes_re-assembly_contigs.fa_assembly.RAST.CDS.541, bin29_SPAdes_re-assembly_contigs.fa_assembly.RAST.CDS.541_mRNA, bin29_SPAdes_re-assembly_contigs.fa_assembly.RAST.CDS.1559, bin29_SPAdes_re-assembly_contigs.fa_assembly.RAST.CDS.1559_mRNA, bin29_SPAdes_re-assembly_contigs.fa_assembly.RAST.CDS.1892, bin29_SPAdes_re-assembly_contigs.fa_assembly.RAST.CDS.1892_mRNA, bin29_SPAdes_re-assembly_contigs.fa_assembly.RAST.CDS.1485_mRNA, bin29_SPAdes_re-assembly_contigs.fa_assembly.RAST.CDS.1485, bin29_SPAdes_re-assembly_contigs.fa_assembly.RAST.CDS.815, bin29_SPAdes_re-assembly_contigs.fa_assembly.RAST.CDS.815_mRNA, bin29_SPAdes_re-assembly_contigs.fa_assembly.RAST.CDS.201, bin29_SPAdes_re-assembly_contigs.fa_assembly.RAST.CDS.201_mRNA, bin29_SPAdes_re-assembly_contigs.fa_assembly.RAST.CDS.98_mRNA, bin29_SPAdes_re-assembly_contigs.fa_assembly.RAST.CDS.98, bin29_SPAdes_re-assembly_contigs.fa_assembly.RAST.CDS.144, bin29_SPAdes_re-assembly_contigs.fa_assembly.RAST.CDS.144_mRNA, bin29_SPAdes_re-assembly_contigs.fa_assembly.RAST.CDS.969, bin29_SPAdes_re-assembly_contigs.fa_assembly.RAST.CDS.969_mRNA, bin29_SPAdes_re-assembly_contigs.fa_assembly.RAST.CDS.1274, bin29_SPAdes_re-assembly_contigs.fa_assembly.RAST.CDS.1564, bin29_SPAdes_re-assembly_contigs.fa_assembly.RAST.CDS.1564_mRNA, bin29_SPAdes_re-assembly_contigs.fa_assembly.RAST.CDS.491, bin29_SPAdes_re-assembly_contigs.fa_assembly.RAST.CDS.622_mRNA, bin29_SPAdes_re-assembly_contigs.fa_assembly.RAST.CDS.622